Reactions with no subsystem in Escherichia coli DEC9A
Subsystem of AGORA2 Escherichia coli DEC9A, a genome-scale metabolic model of Escherichia coli DEC9A, version 2.01. It holds 39 reactions and 17 genes.

1. ATP synthase (four protons for one ATP), periplasmatic
   ADP [cytosol] + 4 proton [periplasm] + hydrogenphosphate [cytosol] → ATP [cytosol] + Water [cytosol] + 3 proton [cytosol]

2. cytochrome oxidase bd (ubiquinol-8: 2 protons), periplasmatic
   2 proton [cytosol] + 0.5 O2 [cytosol] + Ubiquinol-8 [cytosol] → Water [cytosol] + 2 proton [periplasm] + Ubiquinone-8 [cytosol]

3. formate dehydrogenase (quinone-8: 2 protons), periplasmatic
   Formate [cytosol] + 3 proton [cytosol] + Ubiquinone-8 [cytosol] → Carbon dioxide [cytosol] + 2 proton [periplasm] + Ubiquinol-8 [cytosol]

4. FMNH2-dependent monooxygenase, EC 1.14.14.5
   Reduced FMN + Isethionic acid + O2 → FMN + glycolaldehyde + Water + proton + Sulfite  (cytosol)
   Genes: BF03_RS19490 or WP_000055996.1
   MetaNetX MNXR82815

5. FMNH2-dependent monooxygenase (methanesulfonate), EC 1.14.14.34, 1.14.14.5, 1.14.14.
   Reduced FMN + methanesulfonate + O2 → formaldehyde + FMN + Water + proton + Sulfite  (cytosol)
   Genes: WP_000055996.1 or BF03_RS19490
   MetaNetX MNXR82816

6. FMNH2-dependent monooxygenase (ethanesulfonate)
   ethanesulfonate + Reduced FMN + O2 → Acetaldehyde + FMN + Water + proton + Sulfite  (cytosol)
   Genes: BF03_RS19490 or WP_000055996.1
   MetaNetX MNXR82817

7. FMNH2-dependent monooxygenase (butanesulfonate), EC 1.14.14.5
   butanesulfonate + Reduced FMN + O2 → Butanal + FMN + Water + proton + Sulfite  (cytosol)
   Genes: WP_000055996.1 or BF03_RS19490
   MetaNetX MNXR82818

8. FMN-dependent monooxygenase (hexanesulfonate)
   Reduced FMN + hexanesulfonate + O2 → FMN + Water + proton + hexanal + Sulfite  (cytosol)
   Genes: BF03_RS19490 or WP_000055996.1
   MetaNetX MNXR94327

9. FMNH2-dependent monooxygenase (sulfoacetate)
   Reduced FMN + O2 + sulfoacetate → FMN + glyoxylate + Water + proton + Sulfite  (cytosol)
   Genes: WP_000055996.1 or BF03_RS19490
   MetaNetX MNXR82820

10. Fe2 NAD oxidoreductase
   2 Fe2+ + proton + Nicotinamide adenine dinucleotide ⇌ 2 Fe3+ + Nicotinamide adenine dinucleotide - reduced  (cytosol)
   Genes: BF03_RS20395
   MetaNetX MNXR7459

11. bio1
   0.0030965 10-Formyltetrahydrofolate + 0.0030965 2-Demethylmenaquinone 8 + 0.0030965 5-Methyltetrahydrofolate + 0.0030965 acyl carrier protein + 0.025011 Peptidoglycan polymer (n subunits) + 0.0030965 Adenosylcobalamin + 0.42793 L-alanine + 0.0030965 S-Adenosyl-L-methionine + 0.2467 L-arginine + 0.20083 L-asparagine + 0.20083 L-aspartate + 40.1102 ATP + 0.0030965 calcium(2+) + 0.0030965 Chloride + 0.010648 cardiolipin (tetraoctadecanoyl, n-C18:0) + 0.010648 cardiolipin (14-methyl-hexadecanoyl, anteiso-C17) + 0.010648 cardiolipin (15-methyl-hexadecanoyl, iso-C17) + 0.0030965 Coenzyme A + 0.0030965 Co2+ + 0.025011 core oligosaccharide lipid A + 0.084104 CTP + 0.0030965 Cu2+ + 0.076147 L-cysteine + 0.015828 dATP + 0.016213 dCTP + 0.016213 dGTP + DNA replication + 0.02504 dTDP-L-rhamnose + 0.015828 dTTP + 0.0030965 Flavin adenine dinucleotide oxidized + 0.0030965 Fe2+ + 0.0030965 Fe3+ + 0.21909 L-glutamine + 0.21909 L-glutamate + 0.50987 Glycine + 0.0030965 Reduced glutathione + 0.13541 GTP + 35.5403 Water + 0.079264 L-histidine + 0.2418 L-isoleucine + 0.0030965 potassium + 0.02504 KDO(2)-lipid IV(A) with laurate + 0.37539 L-leucine + 0.28544 L-lysine + 0.1278 L-methionine + 0.0030965 magnesium + 0.0030965 Mn2+ + 0.0030965 Menaquinone 8 + 0.0030965 Nicotinamide adenine dinucleotide + 0.0030965 Nicotinamide adenine dinucleotide phosphate + 0.010648 phosphatidylethanolamine (dioctadecanoyl, n-C18:0) + 0.010648 Phosphatidylethanolamine (14-methyl-hexadecanoyl, anteiso-C17) + 0.010648 Phosphatidylethanolamine (15-methyl-hexadecanoyl, iso-C17) + 0.010648 Phosphatidylglycerol (dioctadecanoyl, n-C18:0) + 0.010648 Phosphatidylglycerol (14-methyl-hexadecanoyl, anteiso-C17) + 0.010648 Phosphatidylglycerol (15-methyl-hexadecanoyl, iso-C17) + 0.15452 L-phenylalanine + 0.0030965 Protoheme + 0.18435 L-proline + Protein biosynthesis + 0.0030965 Putrescine + 0.0030965 Pyridoxal 5-phosphate + 0.0030965 Ubiquinone-8 + 0.0030965 Riboflavin + RNA transcription + 0.17946 L-serine + 0.0030965 Siroheme + 0.0030965 sulfate + 0.0030965 Spermidine + 0.0030965 5,6,7,8-Tetrahydrofolate + 0.0030965 Thiamine diphosphate + 0.21107 L-threonine + 0.047202 L-tryptophan + 0.12068 L-tyrosine + 0.025011 Undecaprenyl diphosphate + 0.090832 UTP + 0.35223 L-valine + 0.0030965 Zinc → 0.025011 Peptidoglycan polymer (n-1 subunits) + 40 ADP + 0.0030965 apoprotein + Produced biomass + 0.0030965 Cobinamide + 0.0030965 5,6-Dimethylbenzimidazole + 40 proton + 39.9969 hydrogenphosphate + 0.4846 Diphosphate  (cytosol)

12. flavin reductase (NAD), EC 1.5.1.36, 1.5.1.41
   proton + Nicotinamide adenine dinucleotide - reduced + Riboflavin → Nicotinamide adenine dinucleotide + Reduced riboflavin  (cytosol)
   Genes: BF03_RS21830
   MetaNetX MNXR82867

13. frdo, EC 1.18.1.2
   Reduced ferredoxin + Nicotinamide adenine dinucleotide phosphate → Oxidized ferredoxin + proton + Nicotinamide adenine dinucleotide phosphate - reduced  (cytosol)
   Genes: WP_001287005.1 or BF03_RS04730 or WP_000796338.1

14. hydrogen:ferredoxin oxidoreductase, EC 1.12.7.2
   Reduced ferredoxin → Oxidized ferredoxin + Hydrogen  (cytosol)

15. hydrogenase (ubiquinone-8: 2 protons), periplasmatic
   Hydrogen [cytosol] + 2 proton [cytosol] + Ubiquinone-8 [cytosol] → 2 proton [periplasm] + Ubiquinol-8 [cytosol]

16. Hydrogenase (menaquinone8: 2 protons), periplasmatic
   Hydrogen [cytosol] + 2 proton [cytosol] + Menaquinone 8 [cytosol] → 2 proton [periplasm] + Menaquinol 8 [cytosol]

17. Cytochrome oxidase, proton pump (Menaquinol), periplasmatic
   4 proton [cytosol] + Menaquinol 8 [cytosol] + 0.5 O2 [cytosol] → Water [cytosol] + 4 proton [periplasm] + Menaquinone 8 [cytosol]

18. NADH dehydrogenase (menaquinone-8 & 0 protons), EC 1.6.5.3
   proton + Menaquinone 8 + Nicotinamide adenine dinucleotide - reduced → Menaquinol 8 + Nicotinamide adenine dinucleotide  (cytosol)
   Genes: WP_000211045.1 or BF03_RS18710
   MetaNetX MNXR83428

19. cytochrome oxidase bd (menaquinol-8: 2 protons), periplasmatic
   2 proton [cytosol] + Menaquinol 8 [cytosol] + 0.5 O2 [cytosol] → Water [cytosol] + 2 proton [periplasm] + Menaquinone 8 [cytosol]

20. Dimethyl sulfoxide reductase (Menaquinol 8), EC 1.8.5.3
   Dimethyl sulfoxide + Menaquinol 8 → Dimethyl sulfide + Water + Menaquinone 8  (cytosol)
   Genes: BF03_RS19970 and BF03_RS19980 and BF03_RS19975
   MetaNetX MNXR26703

21. Dimethyl sulfoxide reductase (Menaquinol), periplasmatic
   Dimethyl sulfoxide [periplasm] + Menaquinol 8 [cytosol] → Dimethyl sulfide [periplasm] + Water [periplasm] + Menaquinone 8 [cytosol]

22. Ammonia-forming cytochrome c nitrite reductase, periplasmic (Menaquinol), periplasmatic
   2 proton [periplasm] + 3 Menaquinol 8 [cytosol] + Nitrite [periplasm] → 2 Water [periplasm] + 3 Menaquinone 8 [cytosol] + Ammonium [periplasm]

23. Nitrate reductase (Menaquinol-8), periplasmatic
   2 proton [cytosol] + Menaquinol 8 [cytosol] + Nitrate [cytosol] → Water [cytosol] + 2 proton [periplasm] + Menaquinone 8 [cytosol] + Nitrite [cytosol]

24. Cytochrome c nitrite reductase, EC 1.7.2.2
   6 Ferricytochrome c + 2 Water + Ammonium ⇌ 6 Ferrocytochrome C + 8 proton + Nitrite  (cytosol)
   Genes: BF03_RS02015
   MetaNetX MNXR93873

25. Respiratory nitrate reductase, periplasmic (Menaquinol), periplasmatic
   Menaquinol 8 [cytosol] + Nitrate [periplasm] → Water [periplasm] + Menaquinone 8 [cytosol] + Nitrite [periplasm]

26. Ammonia-forming cytochrome c nitrite reductase, periplasmic (Ubiquinol), periplasmatic
   2 proton [periplasm] + Nitrite [periplasm] + 3 Ubiquinol-8 [cytosol] → 2 Water [periplasm] + Ammonium [periplasm] + 3 Ubiquinone-8 [cytosol]

27. Trimethylamine N-oxide reductase (menaquinol 8), EC 1.6.6.9
   proton + Menaquinol 8 + Trimethylamine N-oxide → Water + Menaquinone 8 + trimethylamine  (cytosol)
   Genes: BF03_RS19970 and BF03_RS19980 and BF03_RS19975
   MetaNetX MNXR26708

28. Trimethylamine N-oxide reductase menaquinol 8 (extracellular) irreversible, periplasmatic
   proton [periplasm] + Menaquinol 8 [cytosol] + Trimethylamine N-oxide [periplasm] → Water [periplasm] + Menaquinone 8 [cytosol] + trimethylamine [periplasm]

29. Trimethylamine N-oxide reductase demethylmenaquinol 8 (extracellular), periplasmatic
   2-Demethylmenaquinol 8 [cytosol] + proton [periplasm] + Trimethylamine N-oxide [periplasm] ⇌ 2-Demethylmenaquinone 8 [cytosol] + Water [periplasm] + trimethylamine [periplasm]

30. Hydrogenase (Demethylmenaquinone-8: 2 protons), EC 1.12.99.6
   2-Demethylmenaquinone 8 + Hydrogen → 2-Demethylmenaquinol 8  (cytosol)
   Genes: (BF03_RS19310 or BF03_RS07530) and BF03_RS07545
   MetaNetX MNXR69268

31. Dimethyl sulfoxide reductase (Demethylmenaquinol 8), EC 1.8.5.3
   2-Demethylmenaquinol 8 + Dimethyl sulfoxide → 2-Demethylmenaquinone 8 + Dimethyl sulfide + Water  (cytosol)
   Genes: BF03_RS19980 and BF03_RS19975 and BF03_RS19970
   MetaNetX MNXR26772

32. NADH dehydrogenase (demethylmenaquinone-8 & 0 protons), EC 1.6.5.3
   2-Demethylmenaquinone 8 + proton + Nicotinamide adenine dinucleotide - reduced → 2-Demethylmenaquinol 8 + Nicotinamide adenine dinucleotide  (cytosol)
   Genes: WP_000211045.1 or BF03_RS18710
   MetaNetX MNXR26765

33. Dimethyl sulfoxide reductase (2-demethylmenaquinone), periplasmatic
   2-Demethylmenaquinol 8 [cytosol] + Dimethyl sulfoxide [periplasm] → 2-Demethylmenaquinone 8 [cytosol] + Dimethyl sulfide [periplasm] + Water [periplasm]

34. Trimethylamine N-oxide reductase (demethylmenaquinol 8), EC 1.6.6.9
   2-Demethylmenaquinol 8 + proton + Trimethylamine N-oxide → 2-Demethylmenaquinone 8 + Water + trimethylamine  (cytosol)
   Genes: BF03_RS19970 and BF03_RS19980 and BF03_RS19975
   MetaNetX MNXR26771

35. NADH dehydrogenase (ubiquinone-8 ), EC 1.6.5.3
   proton + Nicotinamide adenine dinucleotide - reduced + Ubiquinone-8 → Nicotinamide adenine dinucleotide + Ubiquinol-8  (cytosol)
   Genes: BF03_RS18710 or WP_000211045.1
   MetaNetX MNXR83430

36. NADH dehydrogenase (ubiquinone-8 & 3.5 protons), periplasmatic
   4.5 proton [cytosol] + Nicotinamide adenine dinucleotide - reduced [cytosol] + Ubiquinone-8 [cytosol] → 3.5 proton [periplasm] + Nicotinamide adenine dinucleotide [cytosol] + Ubiquinol-8 [cytosol]

37. Nitrate reductase (Ubiquinol-8), periplasmatic
   2 proton [cytosol] + Nitrate [cytosol] + Ubiquinol-8 [cytosol] → Water [cytosol] + 2 proton [periplasm] + Nitrite [cytosol] + Ubiquinone-8 [cytosol]

38. Respiratory nitrate reductase, periplasmic (Ubiquinol), periplasmatic
   Nitrate [periplasm] + Ubiquinol-8 [cytosol] → Water [periplasm] + Nitrite [periplasm] + Ubiquinone-8 [cytosol]

39. sn-glycerol 3-phosphate:quinone oxidoreductase
   Glycerol 3-phosphate + Chinone ⇌ Dihydroxyacetone phosphate + Hydroquinone  (cytosol)
   Genes: WP_000448139.1

Genes: BF03_RS19970, BF03_RS19980, BF03_RS19975, BF03_RS19490, WP_000055996.1, BF03_RS20395, BF03_RS21830, WP_001287005.1, BF03_RS04730, WP_000796338.1, BF03_RS19310, BF03_RS07530, BF03_RS07545, WP_000211045.1, BF03_RS18710, BF03_RS02015, WP_000448139.1